One subsystem of filtered-Reactions.tbl (DriesClose/Validation-PaRMMoSaHN), a genome-scale metabolic model of an organism or community that the file does not name: 4 reactions and 1 gene.

1. rxn03391, EC 2.1.1.201
   S-Adenosyl-L-methionine + 2-Hexaprenyl-6-methoxy-1,4-benzoquinone → H+ + S-Adenosyl-homocysteine + 2-Hexaprenyl-3-methyl-6-methoxy-1,4-benzoquinone  (cytosol)
   Genes: MAHDIM_09405
   KEGG R04983; MetaNetX MNXR109269

2. rxn03397_c0, EC 2.1.1.201
   S-Adenosyl-L-methionine + 2-Octaprenyl-6-methoxy-1,4-benzoquinone → H+ + S-Adenosyl-homocysteine + 2-Octaprenyl-3-methyl-6-methoxy-1,4-benzoquinone  (cytosol)
   Genes: MAHDIM_09405
   KEGG R04990; MetaNetX MNXR105158

3. 2-Octaprenyl-6-methoxy-benzoquinol methylase, EC 2.1.1.201
   S-Adenosyl-L-methionine + 2-Octaprenyl-6-methoxy-1,4-benzoquinol → H+ + S-Adenosyl-homocysteine + 2-Octaprenyl3-methyl-6-methoxy- 1,4-benzoquinol  (cytosol)
   Genes: MAHDIM_09405

4. R08774, EC 2.1.1.201
   S-Adenosyl-L-methionine + 2-Polyprenyl-6-methoxy-1,4-benzoquinone → H+ + S-Adenosyl-homocysteine + 2-Polyprenyl-3-methyl-6-methoxy-1,4-benzoquinone  (cytosol)
   Genes: MAHDIM_09405

Subsystem: ubiquinol-9 biosynthesis (prokaryotic)